One subsystem of filtered-Reactions.tbl (DriesClose/Validation-PaRMMoSaHN), a genome-scale metabolic model of an organism or community that the file does not name: 4 reactions and 2 genes.

1. GTP 7,8-8,9-dihydrolase (diphosphate-forming), EC 3.5.4.25
   3 H2O + GTP -> PPi + 3 H+ + Formate + 2,5-Diamino-6-(5'-phosphoribosylamino)-4-pyrimidineone  (cytosol)
   Genes: MAHDIM_06030

2. 2,5-Diamino-6-hydroxy-4-(5-phosphoribosylamino)-pyrimidine 2-aminohydrolase, EC 3.5.4.26
   H2O + H+ + 2,5-Diamino-6-(5'-phosphoribosylamino)-4-pyrimidineone -> NH3 + 5-Amino-6--5-phosphoribosylaminouracil  (cytosol)
   Genes: MAHDIM_06020

3. 5-amino-6-(5-phosphoribitylamino)uracil:NADP+ 1'-oxidoreductase, EC 1.1.1.193
   NADP + 5-Amino-6--5-phosphoribitylaminouracil <-> H+ + NADPH + 5-Amino-6--5-phosphoribosylaminouracil  (cytosol)
   Genes: MAHDIM_06020

4. 2,5-diamino-6-ribitylamino-4(3H)-pyrimidinone 5'-phosphate deaminase, EC 3.5.4.26
   H2O + H+ + 2,5-diamino-6-ribitylamino-4(3H)-pyrimidinone 5'-phosphate -> NH3 + 5-Amino-6--5-phosphoribitylaminouracil  (cytosol)
   Genes: MAHDIM_06020

Subsystem: toxoflavin biosynthesis